One subsystem of AGORA2 Escherichia coli 174750, a genome-scale metabolic model of Escherichia coli 174750, version 2.01: 28 reactions and 49 genes.

1. 2-dehydro-3-deoxy-D-pentonate aldolase
   2-Dehydro-3-deoxy-L-pentonate <=> glycolaldehyde + Pyruvate  (cytosol)
   Genes: WP_001198699.1

2. 2-Dehydro-3-deoxy-D-fuconate glycolaldehyde
   2-Dehydro-3-deoxy-D-fuconate <=> (R)-lactaldehyde + Pyruvate  (cytosol)
   Genes: WP_001198699.1

3. lacaldehyde reductase (R-propane-1,2-diol forming), EC 1.1.1.77
   H+ + (R)-lactaldehyde + NADH <=> (R)-propane-1,2-diol + NAD+  (cytosol)
   Genes: WP_000013588.1 or EC174750_RS08290
   MetaNetX MNXR30684

4. Lacaldehyde reductase (R-propane-1,2-diol forming), NADPH, EC 1.1.1.21
   H+ + (R)-lactaldehyde + NADPH <=> (R)-propane-1,2-diol + NADP+  (cytosol)
   Genes: EC174750_RS12680
   MetaNetX MNXR15079

5. arabinose-5-phosphate isomerase, EC 5.3.1.13
   D-ribulose 5-phosphate(2-) <=> D-Arabinose 5-phosphate  (cytosol)
   Genes: (EC174750_RS07415 or EC174750_RS06170) or EC174750_RS08070
   MetaNetX MNXR300

6. ATP:D-arabinose 5-phosphotransferase
   D-Arabinose + ATP <=> ADP + D-Arabinose 5-phosphate + H+  (cytosol)
   Genes: EC174750_RS03600
   MetaNetX MNXR8073

7. altronate hydrolase, EC 4.2.1.7
   D-Altronate => 2-Dehydro-3-deoxy-D-gluconate + H2O  (cytosol)
   Genes: EC174750_RS06635
   MetaNetX MNXR686

8. 2-dehydro-3-deoxygluconokinase, EC 2.7.1.178, 2.7.1.45
   2-Dehydro-3-deoxy-D-gluconate + ATP => 2-Dehydro-3-deoxy-D-gluconate 6-phosphate + ADP + H+  (cytosol)
   Genes: EC174750_RS04445

9. 2-deoxy-D-gluconate 3-dehydrogenase
   2-Dehydro-3-deoxy-D-gluconate + NAD+ <=> 2,5-Diketo-3-deoxy-D-gluconate + H+ + NADH  (cytosol)
   Genes: EC174750_RS08075 or WP_000603502.1

10. L-arabinose isomerase, EC 5.3.1.4
   L-arabinose <=> L-Ribulose  (cytosol)
   Genes: (WP_000151741.1 or EC174750_RS21565) or (WP_004016148.1 or EC174750_RS12400 or EC174750_RS14570)
   MetaNetX MNXR5440

11. 2-deoxy-D-gluconate 3-dehydrogenase
   2-Deoxy-D-gluconate + NAD+ <=> 3-Dehydro-2-deoxy-D-gluconate + H+ + NADH  (cytosol)
   Genes: EC174750_RS08075

12. D ribose aldose ketose isomerase
   D-ribose <=> D-ribulose  (cytosol)
   Genes: EC174750_RS16070
   MetaNetX MNXR71594

13. L-Galactono-1,4-lactone:oxygen 3-oxidoreductase
   L-Galactono-1,4-lactone + O2 <=> L-ascorbate + Hydrogen peroxide + H+  (cytosol)
   Genes: WP_000853959.1

14. D-Galactono-1,4-lactone hydroxyacylhydrolase
   gamma-D-Galactonolactone + H2O <=> D-Galactonate + H+  (cytosol)
   Genes: WP_000635545.1

15. ATP:D-galacturonate 1-phosphotransferase
   ATP + D-Galacturonate <=> ADP + D-Galacturonate 1-phosphate  (cytosol)
   Genes: WP_001295424.1

16. glucuronate isomerase (D-glucuronate), EC 5.3.1.12
   D-glucuronate <=> D-Fructuronate  (cytosol)
   Genes: (WP_004018324.1 or EC174750_RS06630) or WP_004016705.1
   MetaNetX MNXR2849

17. Mannonate oxidoreductase, EC 1.1.1.57
   D-Mannonate + NAD+ <=> D-Fructuronate + H+ + NADH  (cytosol)
   Genes: EC174750_RS00450 or WP_000208185.1 or WP_000527780.1 or EC174750_RS14745
   MetaNetX MNXR3421

18. glucuronate isomerase (D-galacturonate), EC 5.3.1.12
   D-Galacturonate <=> D-Tagaturonate  (cytosol)
   Genes: (WP_004018324.1 or EC174750_RS06630) or WP_004016705.1
   MetaNetX MNXR84894

19. tagaturonate reductase, EC 1.1.1.58
   D-Altronate + NAD+ <=> H+ + NADH + D-Tagaturonate  (cytosol)
   Genes: EC174750_RS14880
   MetaNetX MNXR4977

20. 3-keto-L-gulonate 6-phosphate decarboxylase, EC 4.1.1.85
   3-keto-L-gulonate-6-phosphate + H+ => CO2 + L-Xylulose 5-phosphate  (cytosol)
   Genes: EC174750_RS01180
   MetaNetX MNXR3177

21. L-ribulose-5-phosphate 3-epimerase, EC 5.1.3.22, 5.-.-.-
   L-Ribulose 5-phosphate <=> L-Xylulose 5-phosphate  (cytosol)
   Genes: 1125634.3.4120_38.peg or 1125634.3.5007_37.peg
   MetaNetX MNXR5347

22. D-mannonate hydrolyase, EC 4.2.1.8
   D-Mannonate => 2-Dehydro-3-deoxy-D-gluconate + H2O  (cytosol)
   Genes: WP_000438591.1 or EC174750_RS00455
   MetaNetX MNXR3617

23. ATP:D-ribulose-5-phosphate 1-phosphotransferase, EC 2.7.1.19
   ATP + D-ribulose 5-phosphate(2-) <=> ADP + H+ + D-Ribulose 1,5-bisphosphate  (cytosol)
   Genes: WP_001274680.1 or EC174750_RS00135
   MetaNetX MNXR8268

24. L-ribulose-phosphate 4-epimerase, EC 5.1.3.4
   L-Ribulose 5-phosphate <=> D-xylulose 5-phosphate(2-)  (cytosol)
   Genes: WP_000893119.1 or WP_000888654.1 or EC174750_RS21570
   MetaNetX MNXR4588

25. Rhamnulokinase, EC 2.7.1.5
   ATP + L-xylulose <=> ADP + H+ + L-Xylulose 1-phosphate  (cytosol)
   Genes: WP_004019367.1 or EC174750_RS02640
   MetaNetX MNXR73818

26. UDP-glucose 4,6-hydro-lyase (UDP-4-dehydro-6-deoxy-D-glucose-forming)
   UDPglucose <=> H2O + UDP-4-dehydro-6-deoxy-D-glucose  (cytosol)
   Genes: EC174750_RS00455 or WP_000438591.1

27. UDPglucoseNAD+ oxidoreductase, EC 1.1.1.22
   H2O + 2 NAD+ + UDPglucose <=> 3 H+ + 2 NADH + UDP-D-glucuronate  (cytosol)
   Genes: WP_004016708.1 or EC174750_RS12485
   MetaNetX MNXR70030

28. xylose isomerase, EC 5.3.1.5
   aldehydo-D-xylose <=> D-xylulose  (cytosol)
   Genes: (EC174750_RS04225 or WP_004018949.1 or WP_004015641.1 or WP_001149581.1) or (EC174750_RS02065 or WP_000789986.1)
   MetaNetX MNXR93714

Genes: WP_001198699.1, EC174750_RS07415, EC174750_RS06170, EC174750_RS08070, EC174750_RS06635, EC174750_RS03600, WP_000151741.1, EC174750_RS21565, WP_004016148.1, EC174750_RS12400, EC174750_RS14570, EC174750_RS04445, EC174750_RS08075, WP_000603502.1, EC174750_RS16070, WP_000853959.1, WP_000635545.1, WP_001295424.1, WP_004018324.1, EC174750_RS06630, WP_004016705.1, EC174750_RS01180, WP_000013588.1, EC174750_RS08290, EC174750_RS12680, EC174750_RS00450, WP_000208185.1, WP_000527780.1, EC174750_RS14745, WP_000438591.1, EC174750_RS00455, WP_001274680.1, EC174750_RS00135, 1125634.3.4120_38.peg, 1125634.3.5007_37.peg, WP_000893119.1, WP_000888654.1, EC174750_RS21570, WP_004019367.1, EC174750_RS02640, EC174750_RS14880, WP_004016708.1, EC174750_RS12485, EC174750_RS04225, WP_004018949.1, WP_004015641.1, WP_001149581.1, EC174750_RS02065, WP_000789986.1

Subsystem: Pentose and glucuronate interconversions